Pathway: Biosynthesis of secondary metabolites - Streptomyces sp. 4F (part 3 of 3)
KEGG pathway strf01110
Organism: Streptomyces sp. 4F (Prokaryotes > Bacteria > Actinomycetota > Streptomyces)
Genes are placed on KEGG's reference pathway by orthology. The organism may not use every step.

## Further reactions
- Phosphatidylserine <=> Phosphatidylethanolamine. Phosphatidylserine <=> Phosphatidylethanolamine + CO2 (R02055, EC 4.1.1.65). Catalysed by phosphatidylserine decarboxylase: ASR50_29015.
- Phosphatidate <=> CDP-diacylglycerol. CTP + Phosphatidate <=> Diphosphate + CDP-diacylglycerol (R01799, EC 2.7.7.41). Catalysed by phosphatidate cytidylyltransferase: ASR50_25490.
- Phosphatidate <=> 1-Acyl-sn-glycerol 3-phosphate. Phosphatidate + CoA <=> 1-Acyl-sn-glycerol 3-phosphate + Acyl-CoA (R02241, EC 2.3.1.51). Catalysed by 1-acyl-sn-glycerol-3-phosphate acyltransferase: ASR50_05940, ASR50_07445, ASR50_08480, ASR50_10365.
- 1,2-Diacyl-sn-glycerol <=> Phosphatidate. ATP + 1,2-Diacyl-sn-glycerol <=> ADP + Phosphatidate (R02240, EC 2.7.1.107). Catalysed by diacylglycerol kinase (ATP): ASR50_07790.
- Links Triacylglycerol and 1,2-Diacyl-sn-glycerol. Triacylglycerol + CoA <=> 1,2-Diacyl-sn-glycerol + Acyl-CoA (R02251, EC 2.3.1.20). Catalysed by wax synthase / diacylglycerol O-acyltransferase: ASR50_31785; diacylglycerol O-acyltransferase / trehalose O-mycolyltransferase / mycolyltransferase Ag85: ASR50_29685.
- ADP <=> ATP. ATP + NDP <=> ADP + Nucleoside triphosphate (R00331, EC 2.7.4.6). Catalysed by nucleoside-diphosphate kinase: ASR50_12605.
- L-Ornithine <=> L-Glutamate 5-semialdehyde. L-Ornithine + 2-Oxoglutarate <=> L-Glutamate 5-semialdehyde + L-Glutamate (R00667, EC 2.6.1.13). Catalysed by ornithine--oxo-acid transaminase: rocD (ASR50_05920), ASR50_30500.
- L-Glutamate 5-semialdehyde <=> L-Glutamyl 5-phosphate. L-Glutamate 5-semialdehyde + Orthophosphate + NADP+ <=> L-Glutamyl 5-phosphate + NADPH + H+ (R03313, EC 1.2.1.41). Catalysed by glutamate-5-semialdehyde dehydrogenase: ASR50_12470.
- N-Acetyl-L-glutamate 5-semialdehyde <=> N-Acetyl-L-glutamate 5-phosphate. N-Acetyl-L-glutamate 5-semialdehyde + Orthophosphate + NADP+ <=> N-Acetyl-L-glutamate 5-phosphate + NADPH + H+ (R03443, EC 1.2.1.38). Catalysed by N-acetyl-gamma-glutamyl-phosphate reductase: ASR50_07525.
- sn-Glycerol 3-phosphate <=> Glycerone phosphate. sn-Glycerol 3-phosphate + NAD+ <=> Glycerone phosphate + NADH + H+ (R00842, EC 1.1.1.94). Catalysed by glycerol-3-phosphate dehydrogenase (NAD(P)+): ASR50_25220.
- sn-Glycerol 3-phosphate <=> Glycerone phosphate. sn-Glycerol 3-phosphate + NADP+ <=> Glycerone phosphate + NADPH + H+ (R00844, EC 1.1.1.94). Catalysed by glycerol-3-phosphate dehydrogenase (NAD(P)+): ASR50_25220.
- sn-Glycerol 3-phosphate <=> Glycerone phosphate. sn-Glycerol 3-phosphate + FAD <=> Glycerone phosphate + FADH2 (R00848, EC 1.1.5.3). Catalysed by glycerol-3-phosphate dehydrogenase: ASR50_03685, ASR50_07940, ASR50_21825.
- D-Ribulose 5-phosphate <=> D-Xylulose 5-phosphate (R01529, EC 5.1.3.1). Catalysed by ribulose-phosphate 3-epimerase: ASR50_06940.
- 2-Polyprenyl-6-methoxy-1,4-benzoquinone <=> 2-Polyprenyl-3-methyl-6-methoxy-1,4-benzoquinone. 2-Polyprenyl-6-methoxy-1,4-benzoquinone + S-Adenosyl-L-methionine <=> 2-Polyprenyl-3-methyl-6-methoxy-1,4-benzoquinone + S-Adenosyl-L-homocysteine (R08774). Catalysed by demethylmenaquinone methyltransferase / 2-methoxy-6-polyprenyl-1,4-benzoquinol methylase: ASR50_20895.
- D-Fructose 6-phosphate <=> D-Fructose 1,6-bisphosphate. ATP + D-Fructose 6-phosphate <=> ADP + D-Fructose 1,6-bisphosphate (R00756, EC 2.7.1.11). Catalysed by ATP-dependent phosphofructokinase / diphosphate-dependent phosphofructokinase: ASR50_05880, ASR50_10350, ASR50_24575.
- D-Fructose 1,6-bisphosphate <=> Glycerone phosphate + D-Glyceraldehyde 3-phosphate (R01068, EC 4.1.2.13). Catalysed by fructose-bisphosphate aldolase, class II: ASR50_15530, ASR50_33830.
- D-Glyceraldehyde 3-phosphate <=> Glycerone phosphate (R01015, EC 5.3.1.1). Catalysed by triosephosphate isomerase (TIM): ASR50_09485.
- D-Glyceraldehyde 3-phosphate <=> 3-Phospho-D-glyceroyl phosphate. D-Glyceraldehyde 3-phosphate + Orthophosphate + NAD+ <=> 3-Phospho-D-glyceroyl phosphate + NADH + H+ (R01061, EC 1.2.1.12). Catalysed by glyceraldehyde 3-phosphate dehydrogenase (phosphorylating): ASR50_04900, ASR50_09495, ASR50_18290.
- D-Glyceraldehyde 3-phosphate + D-Fructose 6-phosphate <=> D-Erythrose 4-phosphate + D-Xylulose 5-phosphate. D-Fructose 6-phosphate + D-Glyceraldehyde 3-phosphate <=> D-Erythrose 4-phosphate + D-Xylulose 5-phosphate (R01067, EC 2.2.1.1). Catalysed by transketolase: ASR50_09400, ASR50_29165, ASR50_30645.
- D-Glyceraldehyde 3-phosphate + Sedoheptulose 7-phosphate <=> D-Xylulose 5-phosphate + D-Ribose 5-phosphate. Sedoheptulose 7-phosphate + D-Glyceraldehyde 3-phosphate <=> D-Ribose 5-phosphate + D-Xylulose 5-phosphate (R01641, EC 2.2.1.1). Catalysed by transketolase: ASR50_09400, ASR50_29165, ASR50_30645.
- D-Ribose 5-phosphate <=> 5-Phospho-alpha-D-ribose 1-diphosphate. ATP + D-Ribose 5-phosphate <=> AMP + 5-Phospho-alpha-D-ribose 1-diphosphate (R01049, EC 2.7.6.1). Catalysed by ribose-phosphate pyrophosphokinase: ASR50_19655.
- D-Ribose 5-phosphate <=> D-Ribulose 5-phosphate (R01056, EC 5.3.1.6). Catalysed by ribose 5-phosphate isomerase B: ASR50_05935, ASR50_12705.
- D-Glyceraldehyde 3-phosphate + Sedoheptulose 7-phosphate <=> D-Erythrose 4-phosphate + D-Fructose 6-phosphate. Sedoheptulose 7-phosphate + D-Glyceraldehyde 3-phosphate <=> D-Erythrose 4-phosphate + D-Fructose 6-phosphate (R08575, EC 2.2.1.2). Catalysed by transaldolase: ASR50_09405.
- D-Fructose 6-phosphate <=> D-Fructose 1,6-bisphosphate. D-Fructose 1,6-bisphosphate + H2O <=> D-Fructose 6-phosphate + Orthophosphate (R00762, EC 3.1.3.11). Catalysed by fructose-1,6-bisphosphatase II: ASR50_23045.
- D-Fructose 6-phosphate <=> D-Fructose 1,6-bisphosphate. Diphosphate + D-Fructose 6-phosphate <=> Orthophosphate + D-Fructose 1,6-bisphosphate (R00764, EC 2.7.1.90). Catalysed by ATP-dependent phosphofructokinase / diphosphate-dependent phosphofructokinase: ASR50_05880, ASR50_10350, ASR50_24575.
- NDP-2-amino-4-oxo-2,6-dideoxy-D-galactose <=> NDP-2-amino-2,6-dideoxy-D-galactose (R11433). Catalysed by NDP-hexose 4-ketoreductase: ASR50_23530.
- L-2-Aminoadipate <=> 2-Oxoadipate. L-2-Aminoadipate + 2-Oxoglutarate <=> 2-Oxoadipate + L-Glutamate (R01939, EC 2.6.1.39). Catalysed by 2-aminoadipate transaminase: ASR50_20400.
- 2-Oxoadipate <=> Glutaryl-CoA. 2-Oxoadipate + CoA + NAD+ <=> Glutaryl-CoA + CO2 + NADH + H+ (R01933, EC 1.2.1.-). Catalysed by dihydrolipoyl dehydrogenase: ASR50_10625.
- Glutaryl-CoA <=> Crotonoyl-CoA. Glutaryl-CoA + Electron-transferring flavoprotein <=> Crotonoyl-CoA + Reduced electron-transferring flavoprotein + CO2 (R02488, EC 1.3.8.6). Catalysed by glutaryl-CoA dehydrogenase: ASR50_08380.
- Deacetylcephalosporin C <=> Cephalosporin C. Cephalosporin C + H2O <=> Deacetylcephalosporin C + Acetate (R03062, EC 3.1.1.41). Catalysed by cephalosporin-C deacetylase: ASR50_04825, ASR50_27250, ASR50_28890.
- Cephalosporin C <=> (7R)-7-(5-Carboxy-5-oxopentanoyl)aminocephalosporinate. Cephalosporin C + H2O + Oxygen <=> (7R)-7-(5-Carboxy-5-oxopentanoyl)aminocephalosporinate + Ammonia + Hydrogen peroxide (R07400, EC 1.4.3.3). Catalysed by D-amino-acid oxidase: ASR50_30365.
- Indole <=> L-Tryptophan. L-Serine + Indole <=> L-Tryptophan + H2O (R00674, EC 4.2.1.20). Catalysed by tryptophan synthase alpha chain: ASR50_09935; tryptophan synthase beta chain: ASR50_09940.
- L-Arginine <=> L-Citrulline. L-Arginine + H2O <=> L-Citrulline + Ammonia (R00552, EC 3.5.3.6). Catalysed by arginine deiminase: ASR50_27020.
- L-Arginine <=> Agmatine. L-Arginine <=> Agmatine + CO2 (R00566, EC 4.1.1.19). Catalysed by arginine decarboxylase: ASR50_04315.
- Agmatine <=> N-Carbamoylputrescine. Agmatine + H2O <=> N-Carbamoylputrescine + Ammonia (R01416, EC 3.5.3.12). Catalysed by agmatine deiminase: ASR50_25035.
- Propanoyl-CoA <=> (S)-Methylmalonyl-CoA. ATP + Propanoyl-CoA + HCO3- <=> ADP + Orthophosphate + (S)-Methylmalonyl-CoA (R01859, EC 6.4.1.3). Catalysed by acetyl-CoA/propionyl-CoA/long-chain acyl-CoA carboxylase, biotin carboxylase, biotin carboxyl carrier protein: ASR50_22560; propionyl-CoA/long-chain acyl-CoA carboxylase carboxyl transferase subunit: ASR50_22580; acyl-CoA carboxylase epsilon subunit: ASR50_22575.
- Prephenate <=> 3-(4-Hydroxyphenyl)pyruvate. Prephenate + NAD+ <=> 3-(4-Hydroxyphenyl)pyruvate + CO2 + NADH + H+ (R01728, EC 1.3.1.12). Catalysed by prephenate dehydrogenase: ASR50_08490.
- Demethylphosphinothricin <=> N-Acetyldemethylphosphinothricin. Demethylphosphinothricin + Acetyl-CoA <=> N-Acetyldemethylphosphinothricin + CoA (R08871, EC 2.3.1.183). Catalysed by phosphinothricin acetyltransferase: ASR50_19280.
- N-Acetylphosphinothricin <=> L-Phosphinothricin. Acetyl-CoA + L-Phosphinothricin <=> CoA + N-Acetylphosphinothricin (R08938, EC 2.3.1.183). Catalysed by phosphinothricin acetyltransferase: ASR50_19280.
- Isocitrate <=> Oxalosuccinate. Isocitrate + NADP+ <=> Oxalosuccinate + NADPH + H+ (R01899, EC 1.1.1.42). Catalysed by isocitrate dehydrogenase: ASR50_30900.
- Oxalosuccinate <=> 2-Oxoglutarate. Oxalosuccinate <=> 2-Oxoglutarate + CO2 (R00268, EC 1.1.1.42). Catalysed by isocitrate dehydrogenase: ASR50_30900.
- (S)-Malate <=> Fumarate. (S)-Malate <=> Fumarate + H2O (R01082, EC 4.2.1.2). Catalysed by fumarate hydratase, class I: ASR50_23030; fumarate hydratase, class II: aspA (ASR50_23020).
- D-Glucose 1-phosphate <=> alpha-D-Glucose 6-phosphate (R00959, EC 5.4.2.2). Catalysed by phosphoglucomutase: ASR50_03785.
- alpha-D-Glucose 6-phosphate <=> beta-D-Glucose 6-phosphate (R02739, EC 5.3.1.9). Catalysed by glucose-6-phosphate isomerase: ASR50_09470, ASR50_29960.
- beta-D-Glucose 6-phosphate <=> D-Glucono-1,5-lactone 6-phosphate. beta-D-Glucose 6-phosphate + NADP+ <=> D-Glucono-1,5-lactone 6-phosphate + NADPH + H+ (R02736, EC 1.1.1.363, 1.1.1.49). Catalysed by glucose-6-phosphate 1-dehydrogenase: ASR50_09410, ASR50_29970.
- D-Glucono-1,5-lactone 6-phosphate <=> 6-Phospho-D-gluconate. D-Glucono-1,5-lactone 6-phosphate + H2O <=> 6-Phospho-D-gluconate (R02035, EC 3.1.1.31). Catalysed by 6-phosphogluconolactonase: ASR50_09420; 6-phosphogluconolactonase: ASR50_32305.
- 6-Phospho-D-gluconate <=> D-Ribulose 5-phosphate. 6-Phospho-D-gluconate + NADP+ <=> D-Ribulose 5-phosphate + CO2 + NADPH + H+ (R01528, EC 1.1.1.44). Catalysed by 6-phosphogluconate dehydrogenase: ASR50_16775, ASR50_29955, ASR50_31750.
- 6-Phospho-D-gluconate <=> D-Ribulose 5-phosphate. 6-Phospho-D-gluconate + NAD+ <=> D-Ribulose 5-phosphate + CO2 + NADH + H+ (R10221, EC 1.1.1.343). Catalysed by 6-phosphogluconate dehydrogenase: ASR50_16775, ASR50_29955, ASR50_31750.
- beta-D-Glucose 6-phosphate <=> D-Glucono-1,5-lactone 6-phosphate. beta-D-Glucose 6-phosphate + NAD+ <=> D-Glucono-1,5-lactone 6-phosphate + NADH + H+ (R10907, EC 1.1.1.363). Catalysed by glucose-6-phosphate 1-dehydrogenase: ASR50_09410, ASR50_29970.
- alpha-D-Glucose 6-phosphate <=> beta-D-Fructose 6-phosphate (R02740, EC 5.3.1.9). Catalysed by glucose-6-phosphate isomerase: ASR50_09470, ASR50_29960.
- alpha-D-Glucose 6-phosphate <=> D-Fructose 6-phosphate (R13199, EC 5.3.1.9). Catalysed by glucose-6-phosphate isomerase: ASR50_09470, ASR50_29960.
- D-Glucose 1-phosphate <=> D-Glucose 6-phosphate (R08639, EC 5.4.2.2). Catalysed by phosphoglucomutase: ASR50_03785.
- D-Glucose 6-phosphate <=> D-Glucose. ATP + D-Glucose <=> ADP + D-Glucose 6-phosphate (R00299, EC 2.7.1.2). Catalysed by glucokinase: ASR50_05370, ASR50_10385, ASR50_18485, ASR50_28690, ASR50_28905.
- D-Gluconic acid <=> 6-Phospho-D-gluconate. ATP + D-Gluconic acid <=> ADP + 6-Phospho-D-gluconate (R01737, EC 2.7.1.12). Catalysed by gluconokinase: ASR50_08050.
- D-Glucose 6-phosphate <=> D-Fructose 6-phosphate (R00771, EC 5.3.1.9). Catalysed by glucose-6-phosphate isomerase: ASR50_09470, ASR50_29960.
- D-Glucose 6-phosphate <=> 1D-myo-Inositol 3-phosphate (R07324, EC 5.5.1.4). Catalysed by myo-inositol-1-phosphate synthase: ASR50_16880, ASR50_29485.
- 1D-myo-Inositol 3-phosphate <=> myo-Inositol. 1D-myo-Inositol 3-phosphate + H2O <=> myo-Inositol + Orthophosphate (R01187, EC 3.1.3.25). Catalysed by myo-inositol-1(or 4)-monophosphatase: ASR50_26505, ASR50_28505.
- myo-Inositol <=> 2,4,6/3,5-Pentahydroxycyclohexanone. myo-Inositol + NAD+ <=> 2,4,6/3,5-Pentahydroxycyclohexanone + NADH + H+ (R01183, EC 1.1.1.18). Catalysed by myo-inositol 2-dehydrogenase / D-chiro-inositol 1-dehydrogenase: ASR50_28680, ASR50_30790, ASR50_30820.
- Starch <=> D-Glucose 1-phosphate. Starch + Orthophosphate <=> Amylose + D-Glucose 1-phosphate (R02111, EC 2.4.1.1). Catalysed by glycogen phosphorylase: ASR50_24640; 4-alpha-glucanotransferase: ASR50_12840.
- Starch <=> Maltose + Dextrin. Starch <=> Dextrin + Maltose (R02112, EC 3.2.1.1). Catalysed by alpha-amylase: ASR50_10825; maltose alpha-D-glucosyltransferase / alpha-amylase: ASR50_04185, ASR50_24630.
- Maltodextrin <=> Maltose. Maltodextrin + H2O <=> Maltose (R11262, EC 3.2.1.1). Catalysed by alpha-amylase: ASR50_10825; maltose alpha-D-glucosyltransferase / alpha-amylase: ASR50_04185, ASR50_24630.
- alpha,alpha-Trehalose <=> D-Glucose. alpha,alpha-Trehalose + Orthophosphate <=> D-Glucose + beta-D-Glucose 1-phosphate (R02727, EC 2.4.1.64). Catalysed by alpha,alpha-trehalose phosphorylase: ASR50_32750.
- L-Homoserine <=> O-Succinyl-L-homoserine. Succinyl-CoA + L-Homoserine <=> CoA + O-Succinyl-L-homoserine (R01777, EC 2.3.1.46). Catalysed by homoserine O-acetyltransferase/O-succinyltransferase: ASR50_31275.
- O-Succinyl-L-homoserine <=> Succinate + L-Cystathionine. O-Succinyl-L-homoserine + L-Cysteine <=> L-Cystathionine + Succinate (R03260, EC 2.5.1.48). Catalysed by cystathionine gamma-synthase: ASR50_22655.
- Succinate <=> Succinyl-CoA. ATP + Succinate + CoA <=> ADP + Orthophosphate + Succinyl-CoA (R00405, EC 6.2.1.5). Catalysed by succinyl-CoA synthetase alpha subunit: ASR50_21990, ASR50_29550; succinyl-CoA synthetase beta subunit: ASR50_21985, ASR50_29545.
- Succinate <=> Fumarate. Quinone + Succinate <=> Hydroquinone + Fumarate (R02164, EC 1.3.5.1). Catalysed by succinate dehydrogenase flavoprotein subunit: ASR50_03485, ASR50_22260, sdhA (ASR50_23145), sdhA (ASR50_31950); succinate dehydrogenase iron-sulfur subunit: ASR50_22255, ASR50_23140, ASR50_31955; succinate dehydrogenase cytochrome b subunit: ASR50_22270, ASR50_31945; succinate dehydrogenase membrane anchor subunit: ASR50_22265.
- L-Threonine <=> Glycine. L-Threonine <=> Glycine + Acetaldehyde (R00751, EC 4.1.2.48). Catalysed by threonine aldolase: ASR50_05445.
- L-Threonine <=> 2-Oxobutanoate. L-Threonine <=> 2-Oxobutanoate + Ammonia (R00996, EC 4.3.1.19). Catalysed by threonine dehydratase: ASR50_04420, ASR50_22675.
- gamma-Carotene <=> Chlorobactene. gamma-Carotene + 2 Acceptor <=> Chlorobactene + 2 Reduced acceptor (R07541, EC 1.3.99.39). Catalysed by carotenoid phi-ring synthase / carotenoid chi-ring synthase: ASR50_03815.
- Penicillin <=> 6-Aminopenicillanate. Penicillin + H2O <=> Carboxylate + 6-Aminopenicillanate (R02170, EC 3.5.1.11). Catalysed by penicillin G amidase: ASR50_17540, ASR50_19365.
- Penicillin <=> Penicilloic acid. Penicillin + H2O <=> Penicilloic acid (R06363, EC 3.5.2.6). Catalysed by beta-lactamase class A: ASR50_16190, ASR50_16205.
- Fe-coproporphyrin III <=> Coproporphyrin III. Fe-coproporphyrin III + 2 H+ <=> Coproporphyrin III + Fe2+ (R11329, EC 4.99.1.9). Catalysed by protoporphyrin/coproporphyrin ferrochelatase: ASR50_26500.
- Aminofructose 6-phosphate <=> Iminoerythrose 4-phosphate. Aminofructose 6-phosphate + D-Ribose 5-phosphate <=> Iminoerythrose 4-phosphate + Sedoheptulose 7-phosphate (R06590, EC 2.2.1.1). Catalysed by transketolase: ASR50_09400, ASR50_29165, ASR50_30645.
- AMP <=> ADP. ATP + AMP <=> 2 ADP (R00127, EC 2.7.4.3). Catalysed by adenylate kinase: ASR50_21540.
- IMP <=> 1-(5'-Phosphoribosyl)-5-formamido-4-imidazolecarboxamide. IMP + H2O <=> 1-(5'-Phosphoribosyl)-5-formamido-4-imidazolecarboxamide (R01127, EC 3.5.4.10). Catalysed by phosphoribosylaminoimidazolecarboxamide formyltransferase / IMP cyclohydrolase: purH (ASR50_22015).
- IMP <=> Xanthosine 5'-phosphate. IMP + NAD+ + H2O <=> Xanthosine 5'-phosphate + NADH + H+ (R01130, EC 1.1.1.205). Catalysed by IMP dehydrogenase: ASR50_21810, ASR50_21815.
- Xanthosine 5'-phosphate <=> Xanthine. Xanthosine 5'-phosphate + Diphosphate <=> Xanthine + 5-Phospho-alpha-D-ribose 1-diphosphate (R02142, EC 2.4.2.8). Catalysed by hypoxanthine phosphoribosyltransferase: ASR50_14890.
- Xanthosine 5'-phosphate <=> Xanthosine. Xanthosine 5'-phosphate + H2O <=> Xanthosine + Orthophosphate (R02719, EC 3.1.3.5). Catalysed by 5'-nucleotidase: ASR50_18025; 5'-nucleotidase: ASR50_13805.
- Xanthosine <=> Xanthine. Xanthosine + Orthophosphate <=> Xanthine + alpha-D-Ribose 1-phosphate (R02297, EC 2.4.2.1). Catalysed by purine-nucleoside phosphorylase: ASR50_22540.
- Sulfate <=> Adenylyl sulfate. ATP + Sulfate <=> Diphosphate + Adenylyl sulfate (R00529, EC 2.7.7.4). Catalysed by sulfate adenylyltransferase subunit 1: ASR50_27845; sulfate adenylyltransferase subunit 2: ASR50_27850.
- L-Asparagine <=> L-Aspartate. ATP + L-Aspartate + L-Glutamine + H2O <=> AMP + Diphosphate + L-Asparagine + L-Glutamate (R00578, EC 6.3.5.4). Catalysed by asparagine synthase (glutamine-hydrolysing): ASR50_26910, ASR50_33065.
- N-Acetylornithine <=> L-Ornithine. N-Acetylornithine + H2O <=> Acetate + L-Ornithine (R00669, EC 3.5.1.16). Catalysed by acetylornithine deacetylase: ASR50_20495.
- Ethanol <=> Acetaldehyde. Ethanol + NADP+ <=> Acetaldehyde + NADPH + H+ (R00746, EC 1.1.1.2). Catalysed by alcohol dehydrogenase (NADP+): ASR50_22635.
- Ethanol <=> Acetaldehyde. Ethanol + NAD+ <=> Acetaldehyde + NADH + H+ (R00754, EC 1.1.1.1). Catalysed by S-(hydroxymethyl)glutathione dehydrogenase / alcohol dehydrogenase: ASR50_08165; alcohol dehydrogenase, propanol-preferring: ASR50_03195, ASR50_13210, ASR50_32600.
- 5-Phosphoribosylamine <=> 5-Phospho-alpha-D-ribose 1-diphosphate. 5-Phosphoribosylamine + Diphosphate + L-Glutamate <=> L-Glutamine + 5-Phospho-alpha-D-ribose 1-diphosphate + H2O (R01072, EC 2.4.2.14). Catalysed by amidophosphoribosyltransferase: ASR50_17685.
- L-Leucine <=> 4-Methyl-2-oxopentanoate. L-Leucine + 2-Oxoglutarate <=> 4-Methyl-2-oxopentanoate + L-Glutamate (R01090, EC 2.6.1.42). Catalysed by branched-chain amino acid aminotransferase: ASR50_07320, ASR50_25015.
- Butanoyl-CoA <=> Crotonoyl-CoA. Butanoyl-CoA + FAD <=> FADH2 + Crotonoyl-CoA (R01175, EC 1.3.8.7). Catalysed by acyl-CoA dehydrogenase: ASR50_08100, ASR50_27055, ASR50_31690.
- alpha-D-Glucose <=> beta-D-Glucose (R01602, EC 5.1.3.3). Catalysed by aldose 1-epimerase: ASR50_11585, ASR50_11665, ASR50_15540.
- beta-D-Glucose <=> beta-D-Glucose 6-phosphate. ATP + beta-D-Glucose <=> ADP + beta-D-Glucose 6-phosphate (R01600, EC 2.7.1.2). Catalysed by glucokinase: ASR50_05370, ASR50_10385, ASR50_18485, ASR50_28690, ASR50_28905.
- beta-D-Glucose <=> beta-D-Glucose 6-phosphate. Polyphosphate + beta-D-Glucose <=> Polyphosphate + beta-D-Glucose 6-phosphate (R02187, EC 2.7.1.63). Catalysed by polyphosphate glucokinase: ASR50_23075.
- Apo-[acyl-carrier protein] <=> Acyl-carrier protein. CoA + Apo-[acyl-carrier protein] <=> Adenosine 3',5'-bisphosphate + Acyl-carrier protein (R01625, EC 2.7.8.7). Catalysed by holo-[acyl-carrier protein] synthase: ASR50_21625; enterobactin synthetase component D / holo-[acyl-carrier protein] synthase: ASR50_01425, ASR50_30020.
- alpha-D-Glucose <=> alpha-D-Glucose 6-phosphate. ATP + alpha-D-Glucose <=> ADP + alpha-D-Glucose 6-phosphate (R01786, EC 2.7.1.2). Catalysed by glucokinase: ASR50_05370, ASR50_10385, ASR50_18485, ASR50_28690, ASR50_28905.
- (S)-3-Hydroxybutanoyl-CoA <=> Acetoacetyl-CoA. (S)-3-Hydroxybutanoyl-CoA + NAD+ <=> Acetoacetyl-CoA + NADH + H+ (R01975, EC 1.1.1.35). Catalysed by 3-hydroxyacyl-CoA dehydrogenase / enoyl-CoA hydratase / 3-hydroxybutyryl-CoA epimerase: ASR50_30330, ASR50_31105.
- alpha-D-Glucose <=> alpha-D-Glucose 6-phosphate. Polyphosphate + alpha-D-Glucose <=> Polyphosphate + alpha-D-Glucose 6-phosphate (R02189, EC 2.7.1.63). Catalysed by polyphosphate glucokinase: ASR50_23075.
- N-Acetylornithine <=> N-Acetyl-L-glutamate 5-semialdehyde. N-Acetylornithine + 2-Oxoglutarate <=> N-Acetyl-L-glutamate 5-semialdehyde + L-Glutamate (R02283, EC 2.6.1.11). Catalysed by acetylornithine/N-succinyldiaminopimelate aminotransferase: ASR50_07510.
- Prunasin <=> Mandelonitrile. Prunasin + H2O <=> Mandelonitrile + D-Glucose (R02558, EC 3.2.1.21). Catalysed by beta-glucosidase: ASR50_25670; beta-glucosidase: ASR50_02775, ASR50_12225, ASR50_13605, ASR50_29615, ASR50_33495.
- Long-chain alcohol <=> Wax ester. Long-chain acyl-CoA + Long-chain alcohol <=> CoA + Wax ester (R13459, EC 2.3.1.75). Catalysed by wax synthase / diacylglycerol O-acyltransferase: ASR50_31785.
- Prunasin <=> Amygdalin. Prunasin + D-Glucose <=> Amygdalin + H2O (R02985, EC 3.2.1.21). Catalysed by beta-glucosidase: ASR50_25670; beta-glucosidase: ASR50_02775, ASR50_12225, ASR50_13605, ASR50_29615, ASR50_33495.
- (S)-3-Hydroxybutanoyl-CoA <=> Crotonoyl-CoA. (S)-3-Hydroxybutanoyl-CoA <=> Crotonoyl-CoA + H2O (R03026, EC 4.2.1.17). Catalysed by enoyl-CoA hydratase: ASR50_24725; 3-hydroxyacyl-CoA dehydrogenase / enoyl-CoA hydratase / 3-hydroxybutyryl-CoA epimerase: ASR50_30330, ASR50_31105.
- (S)-2-Methylbutanoyl-CoA <=> 2-Methylbut-2-enoyl-CoA. (S)-2-Methylbutanoyl-CoA + Acceptor <=> 2-Methylbut-2-enoyl-CoA + Reduced acceptor (R03172, EC 1.3.8.5, 1.3.8.7). Catalysed by acyl-CoA dehydrogenase: ASR50_08100, ASR50_27055, ASR50_31690; short-chain 2-methylacyl-CoA dehydrogenase: ASR50_13510.
- Links (S)-2-Methylbutanoyl-CoA and CoA. (S)-2-Methylbutanoyl-CoA + Enzyme N6-(dihydrolipoyl)lysine <=> CoA + [Dihydrolipoyllysine-residue (2-methylpropanoyl)transferase] S-(2-methylbutanoyl)dihydrolipoyllysine (R03174, EC 2.3.1.168). Catalysed by 2-oxoisovalerate dehydrogenase E2 component (dihydrolipoyl transacylase): ASR50_16365, ASR50_16530.
- 5-Phosphoribosylamine <=> 5'-Phosphoribosylglycinamide. ATP + 5-Phosphoribosylamine + Glycine <=> ADP + Orthophosphate + 5'-Phosphoribosylglycinamide (R04144, EC 6.3.4.13). Catalysed by phosphoribosylamine---glycine ligase: ASR50_17590.
- 5'-Phosphoribosylglycinamide <=> 5'-Phosphoribosyl-N-formylglycinamide. 10-Formyltetrahydrofolate + 5'-Phosphoribosylglycinamide <=> Tetrahydrofolate + 5'-Phosphoribosyl-N-formylglycinamide (R04325, EC 2.1.2.2). Catalysed by phosphoribosylglycinamide formyltransferase 1: ASR50_22010.
- 5'-Phosphoribosyl-N-formylglycinamide <=> 2-(Formamido)-N1-(5'-phosphoribosyl)acetamidine. ATP + 5'-Phosphoribosyl-N-formylglycinamide + L-Glutamine + H2O <=> ADP + Orthophosphate + 2-(Formamido)-N1-(5'-phosphoribosyl)acetamidine + L-Glutamate (R04463, EC 6.3.5.3). Catalysed by phosphoribosylformylglycinamidine synthase subunit PurS: ASR50_17650; phosphoribosylformylglycinamidine synthase subunit PurQ / glutaminase: ASR50_17655; phosphoribosylformylglycinamidine synthase subunit PurL: ASR50_17660.
- 2-(Formamido)-N1-(5'-phosphoribosyl)acetamidine <=> Aminoimidazole ribotide. ATP + 2-(Formamido)-N1-(5'-phosphoribosyl)acetamidine <=> ADP + Orthophosphate + Aminoimidazole ribotide (R04208, EC 6.3.3.1). Catalysed by phosphoribosylformylglycinamidine cyclo-ligase: ASR50_17690.
- Aminoimidazole ribotide <=> 5-Carboxyamino-1-(5-phospho-D-ribosyl)imidazole. ATP + Aminoimidazole ribotide + HCO3- <=> ADP + Orthophosphate + 5-Carboxyamino-1-(5-phospho-D-ribosyl)imidazole (R07404, EC 6.3.4.18). Catalysed by 5-(carboxyamino)imidazole ribonucleotide synthase: ASR50_19985.
- 5-Carboxyamino-1-(5-phospho-D-ribosyl)imidazole <=> 1-(5-Phospho-D-ribosyl)-5-amino-4-imidazolecarboxylate (R07405, EC 5.4.99.18). Catalysed by 5-(carboxyamino)imidazole ribonucleotide mutase: ASR50_19990.
- 1-(5-Phospho-D-ribosyl)-5-amino-4-imidazolecarboxylate <=> 1-(5'-Phosphoribosyl)-5-amino-4-(N-succinocarboxamide)-imidazole. ATP + 1-(5-Phospho-D-ribosyl)-5-amino-4-imidazolecarboxylate + L-Aspartate <=> ADP + Orthophosphate + 1-(5'-Phosphoribosyl)-5-amino-4-(N-succinocarboxamide)-imidazole (R04591, EC 6.3.2.6). Catalysed by phosphoribosylaminoimidazole-succinocarboxamide synthase: ASR50_17605.
- 1-(5'-Phosphoribosyl)-5-amino-4-(N-succinocarboxamide)-imidazole <=> 1-(5'-Phosphoribosyl)-5-amino-4-imidazolecarboxamide. 1-(5'-Phosphoribosyl)-5-amino-4-(N-succinocarboxamide)-imidazole <=> Fumarate + 1-(5'-Phosphoribosyl)-5-amino-4-imidazolecarboxamide (R04559, EC 4.3.2.2). Catalysed by adenylosuccinate lyase: ASR50_06080.
- 1-(5'-Phosphoribosyl)-5-amino-4-imidazolecarboxamide <=> 1-(5'-Phosphoribosyl)-5-formamido-4-imidazolecarboxamide. 10-Formyltetrahydrofolate + 1-(5'-Phosphoribosyl)-5-amino-4-imidazolecarboxamide <=> Tetrahydrofolate + 1-(5'-Phosphoribosyl)-5-formamido-4-imidazolecarboxamide (R04560, EC 2.1.2.3). Catalysed by phosphoribosylaminoimidazolecarboxamide formyltransferase / IMP cyclohydrolase: purH.
- (2S,3S)-3-Hydroxy-2-methylbutanoyl-CoA <=> 2-Methylacetoacetyl-CoA. (2S,3S)-3-Hydroxy-2-methylbutanoyl-CoA + NAD+ <=> 2-Methylacetoacetyl-CoA + NADH + H+ (R04203, EC 1.1.1.35). Catalysed by 3-hydroxyacyl-CoA dehydrogenase / enoyl-CoA hydratase / 3-hydroxybutyryl-CoA epimerase: ASR50_30330, ASR50_31105.
- (2S,3S)-3-Hydroxy-2-methylbutanoyl-CoA <=> 2-Methylbut-2-enoyl-CoA. (2S,3S)-3-Hydroxy-2-methylbutanoyl-CoA <=> 2-Methylbut-2-enoyl-CoA + H2O (R04204, EC 4.2.1.17). Catalysed by enoyl-CoA hydratase: ASR50_24725; 3-hydroxyacyl-CoA dehydrogenase / enoyl-CoA hydratase / 3-hydroxybutyryl-CoA epimerase: ASR50_30330, ASR50_31105.
- 2-Octaprenyl-6-methoxy-1,4-benzoquinone <=> 2-Octaprenyl-3-methyl-6-methoxy-1,4-benzoquinone. 2-Octaprenyl-6-methoxy-1,4-benzoquinone + S-Adenosyl-L-methionine <=> 2-Octaprenyl-3-methyl-6-methoxy-1,4-benzoquinone + S-Adenosyl-L-homocysteine (R04990). Catalysed by demethylmenaquinone methyltransferase / 2-methoxy-6-polyprenyl-1,4-benzoquinol methylase: ASR50_20895.
- Diplopterol <=> Squalene. Squalene + H2O <=> Diplopterol (R07323, EC 4.2.1.129). Catalysed by squalene-hopene/tetraprenyl-beta-curcumene cyclase: ASR50_30475.
- Butanoyl-CoA <=> Crotonoyl-CoA. Butanoyl-CoA + NADP+ <=> Crotonoyl-CoA + NADPH + H+ (R09738, EC 1.3.1.86). Catalysed by crotonyl-CoA reductase: ASR50_29040.
- dTDP-6-deoxy-beta-L-talose <=> dTDP-L-rhamnose (R10279, EC 5.1.3.25). Catalysed by dTDP-L-rhamnose 4-epimerase: ASR50_27655.
- Very-long-chain acyl-CoA <=> Very-long-chain alpha-carboxyacyl-CoA. ATP + Very-long-chain acyl-CoA + HCO3- <=> ADP + Orthophosphate + Very-long-chain alpha-carboxyacyl-CoA (R13256, EC 6.4.1.-). Catalysed by acetyl-CoA/propionyl-CoA/long-chain acyl-CoA carboxylase, biotin carboxylase, biotin carboxyl carrier protein: ASR50_22560; propionyl-CoA/long-chain acyl-CoA carboxylase carboxyl transferase subunit: ASR50_22580; acyl-CoA carboxylase epsilon subunit: ASR50_22575.
- Bilirubin <=> Biliverdin. Bilirubin + Oxidised coenzyme F420-(gamma-Glu)n <=> Biliverdin + Reduced coenzyme F420-(gamma-Glu)n (R12481, EC 1.3.98.-). Catalysed by F420H(2)-dependent biliverdin reductase: ASR50_15620.
- Links Very-long-chain acyl-[acyl-carrier protein] and Very-long-chain trans-2-enoyl-[acyl-carrier protein]. Very-long-chain acyl-[acyl-carrier protein] + NAD+ <=> Very-long-chain trans-2-enoyl-[acyl-carrier protein] + NADH + H+ (R13265, EC 1.3.1.118). Catalysed by meromycolic acid enoyl-[acyl-carrier protein] reductase: ASR50_08780.
- Trehalose monomycolate <=> Trehalose dimycolate + alpha,alpha-Trehalose. 2 Trehalose monomycolate <=> alpha,alpha-Trehalose + Trehalose dimycolate (R13277, EC 2.3.1.122). Catalysed by diacylglycerol O-acyltransferase / trehalose O-mycolyltransferase / mycolyltransferase Ag85: ASR50_29685.
- UDP-glucose <=> D-Glucose 1-phosphate. UTP + D-Glucose 1-phosphate <=> Diphosphate + UDP-glucose (R00289, EC 2.7.7.9). Catalysed by UTP--glucose-1-phosphate uridylyltransferase: ASR50_19375.
- D-Fructose <=> D-Fructose 6-phosphate. ATP + D-Fructose <=> ADP + D-Fructose 6-phosphate (R00760, EC 2.7.1.4). Catalysed by fructokinase: ASR50_09540.
- Sucrose <=> D-Fructose. Sucrose + H2O <=> D-Fructose + D-Glucose (R00801, EC 3.2.1.20). Catalysed by alpha-glucosidase: ASR50_03695, ASR50_06585, ASR50_09440, ASR50_10830, ASR50_16255, ASR50_30095.
- UDP-glucose <=> alpha,alpha'-Trehalose 6-phosphate. UDP-glucose + alpha-D-Glucose 6-phosphate <=> UDP + alpha,alpha'-Trehalose 6-phosphate (R02737, EC 2.4.1.15). Catalysed by trehalose 6-phosphate synthase: ASR50_18505.
- alpha,alpha'-Trehalose 6-phosphate <=> alpha,alpha-Trehalose. alpha,alpha'-Trehalose 6-phosphate + H2O <=> alpha,alpha-Trehalose + Orthophosphate (R02778, EC 3.1.3.12). Catalysed by trehalose 6-phosphate phosphatase: ASR50_18500.
- (S)-3-Methyl-2-oxopentanoic acid + Enzyme N6-(lipoyl)lysine <=> [Dihydrolipoyllysine-residue (2-methylpropanoyl)transferase] S-(2-methylbutanoyl)dihydrolipoyllysine + CO2 (R04225, EC 1.2.4.4). Catalysed by 2-oxoisovalerate dehydrogenase E1 component subunit alpha: ASR50_16355, ASR50_16540; 2-oxoisovalerate dehydrogenase E1 component subunit beta: ASR50_16360, ASR50_16535.
- Prephytoene diphosphate <=> all-trans-Phytoene + Diphosphate (R07270, EC 2.5.1.32). Catalysed by 15-cis-phytoene synthase: ASR50_03835, ASR50_30460.
- Enzyme N6-(dihydrolipoyl)lysine + NAD+ <=> Enzyme N6-(lipoyl)lysine + NADH + H+ (R07618, EC 1.8.1.4). Catalysed by dihydrolipoyl dehydrogenase: ASR50_10625.
- Long-chain acyl-[acyl-carrier protein] + NAD+ <=> Long-chain trans-2-enoyl-[acyl-carrier protein] + NADH + H+ (R13261, EC 1.3.1.118). Catalysed by meromycolic acid enoyl-[acyl-carrier protein] reductase: ASR50_08780.

## Other genes on the map
- ASR50_02200: pyruvate phosphate dikinase [K01006; EC 2.7.9.1]
- ASR50_12045: pyruvate phosphate dikinase [K01006; EC 2.7.9.1]

## Modules complete in this genome
- Valine/isoleucine biosynthesis, pyruvate => valine / 2-oxobutanoate => isoleucine (M00019)
- C10-C20 isoprenoid biosynthesis, bacteria (M00364)
- C10-C20 isoprenoid biosynthesis, archaea (M00365)
- Histidine biosynthesis, PRPP => histidine (M00026)
- Pantothenate biosynthesis, valine/L-aspartate => pantothenate (M00119)
- Threonine biosynthesis, aspartate => homoserine => threonine (M00018)
- C5 isoprenoid biosynthesis, non-mevalonate pathway (M00096)
- Lycopene biosynthesis, geranylgeranyl-PP => lycopene (M00097)
- Type II polyketide backbone biosynthesis, acyl-CoA + malonyl-CoA => polyketide (M00778)
- Leucine biosynthesis, 2-oxoisovalerate => 2-oxoisocaproate (M00432)
- Siroheme biosynthesis, glutamyl-tRNA => siroheme (M00846)
- Ornithine-ammonia cycle (M00978)
